One subsystem of 29347.0 (lanl/friendlyNets), a genome-scale metabolic model of [Clostridium] scindens: 15 reactions and 13 genes.
The model file names no subsystems; reactions are grouped by the subsystem or pathway that their identifiers have in BiGG, VMH, KEGG or MetaCyc, so a group may be only a fragment of its pathway.

1. N-Succinyl-LL-2,6-diaminoheptanedioate amidohydrolase, EC 3.5.1.18
   N-Succinyl-L-2,6-diaminopimelate + H2O <=> Succinate + LL-2,6-Diaminopimelate  (cytosol)
   Genes: QYX28348.1 or QYX27966.1

2. LL-2,6-Diaminoheptanedioate 2-epimerase, EC 5.1.1.7
   LL-2,6-Diaminopimelate <=> meso-2,6-Diaminopimelate  (cytosol)
   Genes: QYX27781.1 or QYX28090.1

3. UDP-N-acetylmuramoyl-L-alanyl-D-glutamate:(L)-meso-2,6-diaminoheptanedioate gamma-ligase (ADP-forming), EC 6.3.2.13
   UDP-N-acetylmuramoyl-L-alanyl-D-glutamate + ATP + meso-2,6-Diaminopimelate => ADP + Phosphate + H+ + UDP-N-acetylmuramoyl-L-alanyl-D-gamma-glutamyl-meso-2-6-diaminopimelate  (cytosol)
   Genes: QYX27975.1

4. UDP-N-acetylmuramoyl-L-alanyl-D-glutamyl-meso-2,6-diaminoheptanedioate:D-alanyl-D-alanine ligase(ADP-forming), EC 6.3.2.10, 6.3.2.15
   ATP + Ala-Ala + UDP-N-acetylmuramoyl-L-alanyl-D-gamma-glutamyl-meso-2-6-diaminopimelate => ADP + Phosphate + H+ + UDP-N-acetylmuramoyl-L-alanyl-D-glutamyl-6-carboxy-L-lysyl-D-alanyl- D-alanine  (cytosol)
   Genes: QYX27354.1

5. meso-2,6-diaminoheptanedioate:NADP+ oxidoreductase (deaminating), EC 1.4.1.16
   H2O + NADP + meso-2,6-Diaminopimelate <=> L-2-Amino-6-oxopimelate + NADPH + NH3 + H+  (cytosol)
   Genes: QYX27130.1

6. rxn03012, EC 3.5.99.-
   L-2-Amino-6-oxopimelate => H2O + H+ + tetrahydrodipicolinate  (cytosol)

7. 2,3,4,5-Tetrahydrodipicolinate:NADP+ oxidoreductase, EC 1.3.1.26
   NADP + tetrahydrodipicolinate <=> NADPH + H+ + Dihydrodipicolinate  (cytosol)
   Genes: QYX26251.1 or QYX26027.1

8. 2,3,4,5-tetrahydrodipicolinate:NADP+ 4-oxidoreductase
   H2O + NADP + tetrahydrodipicolinate <=> NADPH + H+ + (2S,4S)-4-Hydroxy-2,3,4,5-tetrahydrodipicolinate  (cytosol)
   Genes: QYX26251.1 or QYX26027.1

9. L-aspartate-4-semialdehyde hydro-lyase [adding pyruvate and cyclizing; (2S,4S)-4-hydroxy-2,3,4,5-tetrahydrodipicolinate-forming], EC 4.3.3.7
   Pyruvate + L-Aspartate4-semialdehyde <=> (2S,4S)-4-Hydroxy-2,3,4,5-tetrahydrodipicolinate + H2O + H+  (cytosol)
   Genes: QYX26028.1

10. 2,3,4,5-tetrahydrodipicolinate:NAD+ 4-oxidoreductase, EC 1.17.1.8
   H2O + NAD + tetrahydrodipicolinate <=> NADH + H+ + (2S,4S)-4-Hydroxy-2,3,4,5-tetrahydrodipicolinate  (cytosol)
   Genes: QYX26251.1 or QYX26027.1

11. Acetyl-CoA:L-2,3,4,5-tetrahydrodipicolinate N2-acetyltransferase, EC 2.3.1.89
   H2O + Acetyl-CoA + tetrahydrodipicolinate => CoA + L-2-Acetamido-6-oxopimelate  (cytosol)

12. Acetyl-L,L-diaminopimelate aminotransferase, EC 2.6.1.-
   L-2-Acetamido-6-oxopimelate + L-Glutamate => N-acetyl-LL-2,6-diaminopimelate + 2-Oxoglutarate  (cytosol)

13. LL-2,6-diaminoheptanedioate:2-oxoglutarate aminotransferase, EC 2.6.1.83
   2-Oxoglutarate + LL-2,6-Diaminopimelate => tetrahydrodipicolinate + H2O + L-Glutamate + H+  (cytosol)
   Genes: QYX27782.1

14. N6-Acetyl-LL-2,6-diaminoheptanedioate amidohydrolase, EC 3.5.1.47
   H2O + N-acetyl-LL-2,6-diaminopimelate => Acetate + LL-2,6-Diaminopimelate  (cytosol)

15. meso-2,6-diaminoheptanedioate carboxy-lyase (L-lysine-forming), EC 4.1.1.20
   H+ + meso-2,6-Diaminopimelate => CO2 + L-Lysine  (cytosol)
   Genes: QYX25969.1 or QYX28739.1

Genes: QYX27781.1, QYX28090.1, QYX27975.1, QYX27130.1, QYX25969.1, QYX28739.1, QYX27782.1, QYX27354.1, QYX26251.1, QYX26027.1, QYX28348.1, QYX27966.1, QYX26028.1

Subsystem: Lysine biosynthesis